702439.159 (emmamglass/PATHGENN): superpathway of phospholipid biosynthesis I (bacteria)
Organism: Prevotella nigrescens F0103
3 reactions.
The model file names no subsystems; reactions are grouped by the subsystem or pathway that their identifiers have in BiGG, VMH, KEGG or MetaCyc, so a group may be only a fragment of its pathway.

1. Acyl-Coa:Sn-Glycerol-3-Phosphate 1-O-Acyltransferase, EC 2.3.1.15
   strcoa + Glycerol-3-phosphate ⇌ 1-octadecanoyl-sn-glycerol 3-phosphate + CoA  (cytosol)

2. 1-Acylglycerolphosphate Acyltransferase, EC 2.3.1.51
   strcoa + 1-octadecanoyl-sn-glycerol 3-phosphate ⇌ CoA + (2R)-2,3-bis(octadecanoyloxy)propyl phosphate  (cytosol)

3. Cytidine Diphosphoglyceride Pyrophosphorylase, EC 2.7.7.41
   (2R)-2,3-bis(octadecanoyloxy)propyl phosphate + CTP ⇌ CDP-1,2-dioctadecanoylglycerol + PPi  (cytosol)